One subsystem of Path2Models BMID000000141388, a genome-scale metabolic model of Achromobacter xylosoxidans (strain A8): 1 reaction and 5 genes.
The model assigns no subsystems; reactions are grouped by the KEGG pathway of their KEGG reaction, so a group may be only a fragment of its pathway. Arrows are two-way because the pipeline did not curate directions.

1. sedoheptulose-7-phosphate:D-glyceraldehyde-3-phosphate glycolaldehydetransferase, EC 2.2.1.-, 2.2.1.1
   sedoheptulose 7-phosphate(2-) + 1-deoxy-1-imino-D-erythrose 4-phosphate <=> 3-amino-3-deoxy-D-fructose 6-phosphate + D-ribose 5-phosphate  (intracellular)
   Genes: AXYL_04857 or AXYL_04858 or AXYL_05117 or AXYL_06312 or AXYL_06313

Genes: AXYL_04857, AXYL_04858, AXYL_05117, AXYL_06312, AXYL_06313

Subsystem: Biosynthesis of ansamycins